Metabolic pathways - Kitasatospora sp. CMC57 (part 3 of 4)
KEGG pathway kic01100
Organism: Kitasatospora sp. CMC57 (Prokaryotes > Bacteria > Actinomycetota > Kitasatospora)
Derived from the reference map by orthology, which does not show that the pathway is active here.
Only part of this genome's gene assignments is listed here.

Further reactions:
Adenosine-GDP-cobinamide + alpha-Ribazole <=> Cobamide coenzyme. Cobamide coenzyme + GMP <=> Adenosine-GDP-cobinamide + alpha-Ribazole (R05223, EC 2.7.8.26). Catalysed by adenosylcobinamide-GDP ribazoletransferase: KCMC57_up48030.
trans-Cinnamate <=> cis-3-(3-Carboxyethenyl)-3,5-cyclohexadiene-1,2-diol. trans-Cinnamate + Oxygen + NADH + H+ <=> cis-3-(3-Carboxyethenyl)-3,5-cyclohexadiene-1,2-diol + NAD+ (R06783, EC 1.14.12.19). Catalysed by 3-phenylpropionate/trans-cinnamate dioxygenase ferredoxin reductase component: KCMC57_up52330.
Phenylacetyl-CoA <=> 2-(1,2-Epoxy-1,2-dihydrophenyl)acetyl-CoA. Phenylacetyl-CoA + Oxygen + NADPH + H+ <=> 2-(1,2-Epoxy-1,2-dihydrophenyl)acetyl-CoA + H2O + NADP+ (R09838, EC 1.14.13.149). Catalysed by ring-1,2-phenylacetyl-CoA epoxidase subunit PaaA: paaA (KCMC57_up12750); ring-1,2-phenylacetyl-CoA epoxidase subunit PaaB: paaB (KCMC57_up12740); ring-1,2-phenylacetyl-CoA epoxidase subunit PaaC: paaC (KCMC57_up12730); ring-1,2-phenylacetyl-CoA epoxidase subunit PaaD: paaJ (KCMC57_up12720); ring-1,2-phenylacetyl-CoA epoxidase subunit PaaE: paaK (KCMC57_up12710).
3-Oxoadipyl-CoA <=> Succinyl-CoA. Succinyl-CoA + Acetyl-CoA <=> CoA + 3-Oxoadipyl-CoA (R00829, EC 2.3.1.16). Catalysed by acetyl-CoA acyltransferase: KCMC57_up19630.
3,4-Dihydroxy-L-phenylalanine <=> 4,5-seco-Dopa. 3,4-Dihydroxy-L-phenylalanine + Oxygen <=> 4,5-seco-Dopa (R08836, EC 1.13.11.-). Catalysed by 4,5-DOPA dioxygenase extradiol: ygiD (KCMC57_up01070).
Coproporphyrinogen III <=> Coproporphyrin III. Coproporphyrinogen III + 3 Oxygen <=> Coproporphyrin III + 3 Hydrogen peroxide (R04178, EC 1.3.3.15). Catalysed by protoporphyrinogen/coproporphyrinogen III oxidase: hemG.
3-Hydroxy-L-kynurenine <=> 3-Hydroxyanthranilate. 3-Hydroxy-L-kynurenine + H2O <=> 3-Hydroxyanthranilate + L-Alanine (R02668, EC 3.7.1.3). Catalysed by kynureninase: kynU (KCMC57_up46000).
Glycine <=> Iminoglycine. Glycine + Oxygen <=> Iminoglycine + Hydrogen peroxide (R07463, EC 1.4.3.19). Catalysed by glycine oxidase: thiO (KCMC57_up48660).
(Z)-But-2-ene-1,2,3-tricarboxylate <=> (2S,3R)-3-Hydroxybutane-1,2,3-tricarboxylate. (2S,3R)-3-Hydroxybutane-1,2,3-tricarboxylate <=> (Z)-But-2-ene-1,2,3-tricarboxylate + H2O (R04425, EC 4.2.1.99). Catalysed by aconitate hydratase A / 2-methylisocitrate dehydratase: acnA.
4-Methyl-2-oxopentanoate + Thiamin diphosphate <=> 3-Methyl-1-hydroxybutyl-ThPP + CO2 (R07601, EC 1.2.4.4). Catalysed by 2-oxoisovalerate dehydrogenase E1 component subunit alpha: pdhA_2 (KCMC57_up31110), pdhA_3 (KCMC57_up32230).
3-Methyl-1-hydroxybutyl-ThPP + Enzyme N6-(lipoyl)lysine <=> [Dihydrolipoyllysine-residue (2-methylpropanoyl)transferase] S-(3-methylbutanoyl)dihydrolipoyllysine + Thiamin diphosphate (R07602, EC 1.2.4.4). Catalysed by 2-oxoisovalerate dehydrogenase E1 component subunit alpha: pdhA_2, pdhA_3.
3-Methylcrotonyl-CoA <=> 3-Methylglutaconyl-CoA. ATP + 3-Methylcrotonyl-CoA + HCO3- <=> ADP + Orthophosphate + 3-Methylglutaconyl-CoA (R04138, EC 6.4.1.4). Catalysed by 3-methylcrotonyl-CoA carboxylase beta subunit: KCMC57_up43560.
Oxaloacetate <=> L-Aspartate. L-Aspartate + 2-Oxoglutarate <=> Oxaloacetate + L-Glutamate (R00355, EC 2.6.1.1). Catalysed by aspartate aminotransferase: KCMC57_up16740, KCMC57_up38460.
Pyruvate <=> L-Alanine. L-Alanine + 2-Oxoglutarate <=> Pyruvate + L-Glutamate (R00258, EC 2.6.1.2). Catalysed by alanine-synthesizing transaminase: KCMC57_up51220.
N-Acetyl-L-glutamate <=> N-Acetyl-L-glutamate 5-phosphate. ATP + N-Acetyl-L-glutamate <=> ADP + N-Acetyl-L-glutamate 5-phosphate (R02649, EC 2.7.2.8). Catalysed by acetylglutamate kinase: argB (KCMC57_up09220).
N-Acetyl-L-glutamate 5-phosphate <=> N-Acetyl-L-glutamate 5-semialdehyde. N-Acetyl-L-glutamate 5-semialdehyde + Orthophosphate + NADP+ <=> N-Acetyl-L-glutamate 5-phosphate + NADPH + H+ (R03443, EC 1.2.1.38). Catalysed by N-acetyl-gamma-glutamyl-phosphate reductase: argC (KCMC57_up09240).
Anthraniloyl-CoA <=> 2-Methylquinolin-4-ol. Anthraniloyl-CoA + 2 Malonyl-CoA <=> 2-Methylquinolin-4-ol + 3 CO2 + 3 CoA (R12049, EC 2.3.1.-). Catalysed by acyl carrier protein: KCMC57_up45350.
Indoleglycerol phosphate <=> Indole. Indoleglycerol phosphate <=> Indole + D-Glyceraldehyde 3-phosphate (R02340, EC 4.2.1.20). Catalysed by tryptophan synthase alpha chain: trpA (KCMC57_up49690).
2-Dehydro-3-deoxy-D-arabino-heptonate 7-phosphate <=> 3-Dehydroquinate. 2-Dehydro-3-deoxy-D-arabino-heptonate 7-phosphate <=> 3-Dehydroquinate + Orthophosphate (R03083, EC 4.2.3.4). Catalysed by 3-dehydroquinate synthase: aroB_1 (KCMC57_up08560).
3-Dehydroquinate <=> 3-Dehydroshikimate. 3-Dehydroquinate <=> 3-Dehydroshikimate + H2O (R03084, EC 4.2.1.10). Catalysed by 3-dehydroquinate dehydratase II: aroQ (KCMC57_up08550).
Shikimate 3-phosphate <=> 5-O-(1-Carboxyvinyl)-3-phosphoshikimate. Phosphoenolpyruvate + Shikimate 3-phosphate <=> Orthophosphate + 5-O-(1-Carboxyvinyl)-3-phosphoshikimate (R03460, EC 2.5.1.19). Catalysed by 3-phosphoshikimate 1-carboxyvinyltransferase: aroA_1 (KCMC57_up24990), aroA_2 (KCMC57_up51710).
5-O-(1-Carboxyvinyl)-3-phosphoshikimate <=> Chorismate. 5-O-(1-Carboxyvinyl)-3-phosphoshikimate <=> Chorismate + Orthophosphate (R01714, EC 4.2.3.5). Catalysed by chorismate synthase: aroC (KCMC57_up08580).
Acetyl phosphate <=> Acetyl-CoA. Acetyl-CoA + Orthophosphate <=> CoA + Acetyl phosphate (R00230, EC 2.3.1.8). Catalysed by phosphate acetyltransferase: pta (KCMC57_up23500).
5,10-Methylenetetrahydrofolate <=> 5-Methyltetrahydrofolate. 5-Methyltetrahydrofolate + NAD+ <=> 5,10-Methylenetetrahydrofolate + NADH + H+ (R07168, EC 1.5.1.54). Catalysed by methylenetetrahydrofolate reductase (NADH): metF (KCMC57_up48720).
2-Oxo-3-hydroxy-4-phosphobutanoate <=> O-Phospho-4-hydroxy-L-threonine. O-Phospho-4-hydroxy-L-threonine + 2-Oxoglutarate <=> 2-Oxo-3-hydroxy-4-phosphobutanoate + L-Glutamate (R05085, EC 2.6.1.52). Catalysed by phosphoserine aminotransferase: serC.
Pyridoxine phosphate <=> Pyridoxal phosphate. Pyridoxine phosphate + Oxygen <=> Hydrogen peroxide + Pyridoxal phosphate (R00278, EC 1.4.3.5). Catalysed by pyridoxamine 5'-phosphate oxidase: pdxH (KCMC57_up28660).
Thiamin monophosphate <=> Thiamine. Thiamin monophosphate + H2O <=> Thiamine + Orthophosphate (R02135, EC 3.1.3.100). Catalysed by ribosome biogenesis GTPase / thiamine phosphate phosphatase: rsgA_1 (KCMC57_up25000), rsgA_2 (KCMC57_up50520).
L-Tryptophan <=> Tryptamine. L-Tryptophan <=> Tryptamine + CO2 (R00685, EC 4.1.1.105, 4.1.1.28). Catalysed by aromatic-L-amino-acid/L-tryptophan decarboxylase: KCMC57_up56220, KCMC57_up56600.
2-trans,6-trans-Farnesal <=> Farnesoic acid. 2-trans,6-trans-Farnesal + NAD+ + H2O <=> Farnesoic acid + NADH + H+ (R08146, EC 1.2.1.3). Catalysed by aldehyde dehydrogenase (NAD+): KCMC57_up40250.
5,6-Dihydrouracil <=> 3-Ureidopropionate. 5,6-Dihydrouracil + H2O <=> 3-Ureidopropionate (R02269, EC 3.5.2.2). Catalysed by dihydropyrimidinase: hydA (KCMC57_up04190).
(R)-5,6-Dihydrothymine <=> (R)-3-Ureidoisobutyrate. (R)-5,6-Dihydrothymine + H2O <=> (R)-3-Ureidoisobutyrate (R03055, EC 3.5.2.2). Catalysed by dihydropyrimidinase: hydA.
Orotate + 5-Phospho-alpha-D-ribose 1-diphosphate <=> Orotidine 5'-phosphate. Orotidine 5'-phosphate + Diphosphate <=> Orotate + 5-Phospho-alpha-D-ribose 1-diphosphate (R01870, EC 2.4.2.10). Catalysed by orotate phosphoribosyltransferase: pyrE (KCMC57_up30860).
Orotidine 5'-phosphate <=> UMP. Orotidine 5'-phosphate <=> UMP + CO2 (R00965, EC 4.1.1.23). Catalysed by orotidine-5'-phosphate decarboxylase: pyrF (KCMC57_up08330).
L-Histidine <=> Urocanate. L-Histidine <=> Urocanate + Ammonia (R01168, EC 4.3.1.3). Catalysed by histidine ammonia-lyase: hutH (KCMC57_up40480).
4-Imidazolone-5-propanoate <=> N-Formimino-L-glutamate. 4-Imidazolone-5-propanoate + H2O <=> N-Formimino-L-glutamate (R02288, EC 3.5.2.7). Catalysed by imidazolonepropionase: hutI (KCMC57_up40590).
(S)-Malate <=> Glyoxylate. (S)-Malate + CoA <=> Acetyl-CoA + H2O + Glyoxylate (R00472, EC 2.3.3.9). Catalysed by malate synthase: aceB (KCMC57_up11820).
(2S)-Lactyl-2-diphospho-5'-guanosine + 7,8-Didemethyl-8-hydroxy-5-deazariboflavin <=> Coenzyme F420-0. 7,8-Didemethyl-8-hydroxy-5-deazariboflavin + (2S)-Lactyl-2-diphospho-5'-guanosine <=> Coenzyme F420-0 + GMP (R09398, EC 2.7.8.28). Catalysed by LPPG:FO 2-phospho-L-lactate transferase: cofD (KCMC57_up40970).
Coenzyme F420-0 <=> Coenzyme F420-1. Coenzyme F420-0 + GTP + L-Glutamate <=> Coenzyme F420-1 + GDP + Orthophosphate (R09399, EC 6.3.2.31). Catalysed by dehydro coenzyme F420 reductase / coenzyme F420-0:L-glutamate ligase / coenzyme F420-1:gamma-L-glutamate ligase: KCMC57_up40960.
Coenzyme F420-1 <=> Coenzyme F420. Coenzyme F420-1 + GTP + L-Glutamate <=> Coenzyme F420 + GDP + Orthophosphate (R09400, EC 6.3.2.34). Catalysed by dehydro coenzyme F420 reductase / coenzyme F420-0:L-glutamate ligase / coenzyme F420-1:gamma-L-glutamate ligase: KCMC57_up40960.
7,8-Diaminononanoate <=> Dethiobiotin. ATP + 7,8-Diaminononanoate + CO2 <=> ADP + Orthophosphate + Dethiobiotin (R03182, EC 6.3.3.3). Catalysed by dethiobiotin synthetase: bioD (KCMC57_up04370).
Dethiobiotin <=> Biotin. Dethiobiotin + Sulfur donor + 2 S-Adenosyl-L-methionine + 2 e- + 2 H+ <=> Biotin + 2 L-Methionine + 2 5'-Deoxyadenosine (R01078, EC 2.8.1.6). Catalysed by biotin synthase: bioB (KCMC57_up04350).
L-Tyrosine <=> Tyramine. L-Tyrosine <=> Tyramine + CO2 (R00736, EC 4.1.1.28). Catalysed by aromatic-L-amino-acid/L-tryptophan decarboxylase: KCMC57_up56220, KCMC57_up56600.
3-[(1-Carboxyvinyl)oxy]benzoate <=> 6-Amino-6-deoxyfutalosine. S-Adenosyl-L-methionine + 3-[(1-Carboxyvinyl)oxy]benzoate + H2O <=> 6-Amino-6-deoxyfutalosine + L-Methionine + HCO3- (R10667, EC 2.5.1.120). Catalysed by aminodeoxyfutalosine synthase: mqnE (KCMC57_up37800).
Dehypoxanthine futalosine <=> Cyclic dehypoxanthine futalosine. Dehypoxanthine futalosine + S-Adenosyl-L-methionine <=> Cyclic dehypoxanthine futalosine + 5'-Deoxyadenosine + L-Methionine (R08588, EC 1.21.98.1). Catalysed by cyclic dehypoxanthinyl futalosine synthase: mqnC (KCMC57_up28340).
Indoleglycerol phosphate <=> L-Tryptophan. L-Serine + Indoleglycerol phosphate <=> L-Tryptophan + D-Glyceraldehyde 3-phosphate + H2O (R02722, EC 4.2.1.20). Catalysed by tryptophan synthase alpha chain: trpA.
(2R)-O-Phospho-3-sulfolactate <=> (2R)-3-Sulfolactate. (2R)-O-Phospho-3-sulfolactate + H2O <=> (2R)-3-Sulfolactate + Orthophosphate (R05789, EC 3.1.3.71). Catalysed by 2-phosphosulfolactate phosphatase: KCMC57_up15680.
3-Oxopropanoate <=> Acetyl-CoA. 3-Oxopropanoate + CoA + NAD+ <=> Acetyl-CoA + CO2 + NADH + H+ (R00705, EC 1.2.1.18, 1.2.1.27). Catalysed by malonate-semialdehyde dehydrogenase (acetylating) / methylmalonate-semialdehyde dehydrogenase: KCMC57_up21960.
3-Oxopropanoate <=> Acetyl-CoA. 3-Oxopropanoate + CoA + NADP+ <=> Acetyl-CoA + CO2 + NADPH + H+ (R00706, EC 1.2.1.18). Catalysed by malonate-semialdehyde dehydrogenase (acetylating) / methylmalonate-semialdehyde dehydrogenase: KCMC57_up21960.
Acetoacetate <=> (R)-3-Hydroxybutanoate. (R)-3-Hydroxybutanoate + NAD+ <=> Acetoacetate + NADH + H+ (R01361, EC 1.1.1.30). Catalysed by 3-hydroxybutyrate dehydrogenase: KCMC57_up47910.
GTP <=> (8S)-3',8-Cyclo-7,8-dihydroguanosine 5'-triphosphate. GTP + S-Adenosyl-L-methionine + Reduced acceptor <=> (8S)-3',8-Cyclo-7,8-dihydroguanosine 5'-triphosphate + 5'-Deoxyadenosine + L-Methionine + Acceptor (R09394, EC 4.1.99.22). Catalysed by GTP 3',8-cyclase: moaA_1 (KCMC57_up17790), moaA_2 (KCMC57_up50850).
(8S)-3',8-Cyclo-7,8-dihydroguanosine 5'-triphosphate <=> Precursor Z. (8S)-3',8-Cyclo-7,8-dihydroguanosine 5'-triphosphate + H2O <=> Precursor Z + Diphosphate (R11372, EC 4.6.1.17). Catalysed by cyclic pyranopterin monophosphate synthase: moaC (KCMC57_up27710).
3-Aminopropanal <=> beta-Alanine. 3-Aminopropanal + NAD+ + H2O <=> beta-Alanine + NADH + H+ (R00904, EC 1.2.1.3). Catalysed by aldehyde dehydrogenase (NAD+): KCMC57_up40250.
8-Amino-7-(carboxyamino)nonanoate <=> Dethiobiotin. 8-Amino-7-(carboxyamino)nonanoate + ATP <=> Dethiobiotin + ADP + Orthophosphate (R12934, EC 6.3.3.3). Catalysed by dethiobiotin synthetase: bioD.
N4-Acetylaminobutanal <=> 4-Acetamidobutanoate. N4-Acetylaminobutanal + NAD+ + H2O <=> 4-Acetamidobutanoate + NADH + H+ (R05050, EC 1.2.1.3). Catalysed by aldehyde dehydrogenase (NAD+): KCMC57_up40250.
5-Hydroxy-L-tryptophan <=> Serotonin. 5-Hydroxy-L-tryptophan <=> Serotonin + CO2 (R02701, EC 4.1.1.28). Catalysed by aromatic-L-amino-acid/L-tryptophan decarboxylase: KCMC57_up56220, KCMC57_up56600.
3,4-Dihydroxy-L-phenylalanine <=> Dopamine. 3,4-Dihydroxy-L-phenylalanine <=> Dopamine + CO2 (R02080, EC 4.1.1.28). Catalysed by aromatic-L-amino-acid/L-tryptophan decarboxylase: KCMC57_up56220, KCMC57_up56600.
L-Glutamate <=> L-Glutamyl 5-phosphate. ATP + L-Glutamate <=> ADP + L-Glutamyl 5-phosphate (R00239, EC 2.7.2.11). Catalysed by glutamate 5-kinase: proB (KCMC57_up44320).
(R)-2-Methylmalate <=> 2-Methylmaleate. (R)-2-Methylmalate <=> 2-Methylmaleate + H2O (R03896, EC 4.2.1.35). Catalysed by 3-isopropylmalate/(R)-2-methylmalate dehydratase large subunit: leuC; 3-isopropylmalate/(R)-2-methylmalate dehydratase small subunit: leuD.
2-Methylmaleate <=> D-erythro-3-Methylmalate. 2-Methylmaleate + H2O <=> D-erythro-3-Methylmalate (R03898, EC 4.2.1.35). Catalysed by 3-isopropylmalate/(R)-2-methylmalate dehydratase large subunit: leuC; 3-isopropylmalate/(R)-2-methylmalate dehydratase small subunit: leuD.
dTDP-4-dehydro-beta-L-rhamnose <=> dTDP-L-rhamnose. dTDP-L-rhamnose + NADP+ <=> dTDP-4-dehydro-beta-L-rhamnose + NADPH + H+ (R02777, EC 1.1.1.133). Catalysed by dTDP-4-dehydrorhamnose reductase: rfbD (KCMC57_up38800).
cis-4-Hydroxy-D-proline <=> 1-Pyrroline-4-hydroxy-2-carboxylate. cis-4-Hydroxy-D-proline + Acceptor <=> 1-Pyrroline-4-hydroxy-2-carboxylate + Reduced acceptor (R11428, EC 1.5.99.-). Catalysed by D-hydroxyproline dehydrogenase subunit alpha: KCMC57_up09890.
2,5-Dioxopentanoate <=> 2-Oxoglutarate. 2,5-Dioxopentanoate + NADP+ + H2O <=> 2-Oxoglutarate + NADPH + H+ (R00264, EC 1.2.1.3). Catalysed by aldehyde dehydrogenase (NAD+): KCMC57_up40250.
4-Amino-5-hydroxymethyl-2-methylpyrimidine diphosphate + 4-Methyl-5-(2-phosphooxyethyl)thiazole <=> Thiamin monophosphate. 4-Amino-5-hydroxymethyl-2-methylpyrimidine diphosphate + 4-Methyl-5-(2-phosphooxyethyl)thiazole <=> Diphosphate + Thiamin monophosphate (R03223, EC 2.5.1.3). Catalysed by thiamine-phosphate pyrophosphorylase: thiE.
Prephenate <=> Phenylpyruvate. Prephenate <=> Phenylpyruvate + H2O + CO2 (R01373, EC 4.2.1.51). Catalysed by prephenate dehydratase: pheA (KCMC57_up32740).
Phenylpyruvate <=> L-Phenylalanine. L-Phenylalanine + 2-Oxoglutarate <=> Phenylpyruvate + L-Glutamate (R00694, EC 2.6.1.1). Catalysed by aspartate aminotransferase: KCMC57_up16740, KCMC57_up38460.
4-Aminobutanoate <=> Succinate semialdehyde. 4-Aminobutanoate + 2-Oxoglutarate <=> Succinate semialdehyde + L-Glutamate (R01648, EC 2.6.1.19). Catalysed by 4-aminobutyrate aminotransferase / (S)-3-amino-2-methylpropionate transaminase / 5-aminovalerate transaminase: gabT.
Pectin <=> Pectate. Pectin + n H2O <=> n Methanol + Pectate (R02362, EC 3.1.1.11). Catalysed by pectinesterase: KCMC57_up53670.
L-Arogenate <=> L-Phenylalanine. L-Arogenate <=> L-Phenylalanine + H2O + CO2 (R00691, EC 4.2.1.51). Catalysed by prephenate dehydratase: pheA.
Nitrite <=> Ammonia. Ammonia + 3 NAD+ + 2 H2O <=> Nitrite + 3 NADH + 3 H+ (R00787, EC 1.7.1.15). Catalysed by nitrite reductase (NADH) small subunit: nirD (KCMC57_up45130).
Starch <=> D-Glucose 1-phosphate. Starch + Orthophosphate <=> Amylose + D-Glucose 1-phosphate (R02111, EC 2.4.1.1). Catalysed by 4-alpha-glucanotransferase: malQ (KCMC57_up19820).
D-Glucose 1-phosphate <=> D-Glucose 6-phosphate (R08639, EC 5.4.2.2). Catalysed by phosphoglucomutase: pgm.
UDP-N-acetyl-alpha-D-glucosamine <=> UDP-N-acetyl-D-mannosamine (R00420, EC 5.1.3.14). Catalysed by UDP-N-acetylglucosamine 2-epimerase (non-hydrolysing): wecB (KCMC57_up19660).
Hexadecanoic acid <=> Palmitoyl-CoA. ATP + Hexadecanoic acid + CoA <=> AMP + Palmitoyl-CoA + Diphosphate (R01280, EC 6.2.1.3). Catalysed by long-chain-fatty-acid---CoA ligase: KCMC57_up12070, KCMC57_up44660.
Ubiquinone + NADH + H+ => Ubiquinol + NAD+. Ubiquinone + NADH + H+ + 4 H+ <=> Ubiquinol + NAD+ + 4 H+ (R11945, EC 7.1.1.2). Catalysed by NADH-quinone oxidoreductase subunit D: KCMC57_up28210; NADH-quinone oxidoreductase subunit E: nuoE (KCMC57_up28200); NADH-quinone oxidoreductase subunit F: nuoF (KCMC57_up28190); NADH-quinone oxidoreductase subunit K: nuoK_1 (KCMC57_up28140), nuoK_2 (KCMC57_up37940); NADH-quinone oxidoreductase subunit M: KCMC57_up28120.
D-Ribose 5-phosphate + D-Glyceraldehyde 3-phosphate + L-Glutamine <=> Pyridoxal phosphate. D-Ribose 5-phosphate + D-Glyceraldehyde 3-phosphate + L-Glutamine <=> Pyridoxal phosphate + L-Glutamate + 3 H2O + Orthophosphate (R10089, EC 4.3.3.6). Catalysed by pyridoxal 5'-phosphate synthase pdxS subunit: pdxS (KCMC57_up08870); pyridoxal 5'-phosphate synthase pdxT subunit: pdxT (KCMC57_up08860).
2-Oxoadipate <=> Glutaryl-CoA. 2-Oxoadipate + CoA + NAD+ <=> Glutaryl-CoA + CO2 + NADH + H+ (R01933, EC 1.2.1.-). Catalysed by dihydrolipoyl dehydrogenase: lpdA_1, lpdA_2.
3-Oxostearoyl-[acp] <=> (3R)-3-Hydroxyoctadecanoyl-[acyl-carrier protein]. 3-Oxostearoyl-[acp] + NADPH + H+ <=> (3R)-3-Hydroxyoctadecanoyl-[acyl-carrier protein] + NADP+ (R07763, EC 1.1.1.100). Catalysed by 3-oxoacyl-[acyl-carrier protein] reductase: KCMC57_up59130.
Retinol <=> Retinal. Retinol + NAD+ <=> Retinal + NADH + H+ (R02124, EC 1.1.1.1). Catalysed by alcohol dehydrogenase, propanol-preferring: KCMC57_up04970.
CoA <=> Acyl-carrier protein. CoA + Apo-[acyl-carrier protein] <=> Adenosine 3',5'-bisphosphate + Acyl-carrier protein (R01625, EC 2.7.8.-). Catalysed by 4'-phosphopantetheinyl transferase: KCMC57_up02600, KCMC57_up42740, KCMC57_up56060, KCMC57_up61000.
Acetoacetyl-CoA <=> Acetoacetate. Succinyl-CoA + Acetoacetate <=> Succinate + Acetoacetyl-CoA (R00410, EC 2.8.3.5). Catalysed by 3-oxoacid CoA-transferase subunit A: KCMC57_up42450.
Butanoyl-CoA <=> Crotonoyl-CoA. Butanoyl-CoA + NADP+ <=> Crotonoyl-CoA + NADPH + H+ (R09738, EC 1.3.1.86). Catalysed by crotonyl-CoA reductase: ccrA (KCMC57_up18170).
3-Oxopropanoate <=> beta-Alanine. beta-Alanine + 2-Oxoglutarate <=> 3-Oxopropanoate + L-Glutamate (R00908, EC 2.6.1.19). Catalysed by 4-aminobutyrate aminotransferase / (S)-3-amino-2-methylpropionate transaminase / 5-aminovalerate transaminase: gabT.
Propanoyl-CoA <=> Propanoyl phosphate. Propanoyl-CoA + Orthophosphate <=> Propanoyl phosphate + CoA (R00921, EC 2.3.1.8). Catalysed by phosphate acetyltransferase: pta.
Propanoyl-CoA <=> 2-Methylacetoacetyl-CoA. Propanoyl-CoA + Acetyl-CoA <=> CoA + 2-Methylacetoacetyl-CoA (R00927, EC 2.3.1.16). Catalysed by acetyl-CoA acyltransferase: KCMC57_up19630.
L-Glutamate <=> L-Glutamine. L-Glutamine + H2O <=> L-Glutamate + Ammonia (R00256, EC 3.5.1.2, 6.3.5.5). Catalysed by carbamoyl-phosphate synthase large subunit: carB; carbamoyl-phosphate synthase small subunit: carA; phosphoribosylformylglycinamidine synthase subunit PurQ / glutaminase: purQ.
L-Glutamate <=> D-Glutamate (R00260, EC 5.1.1.3). Catalysed by glutamate racemase: KCMC57_up54990.
2-Oxoglutarate <=> L-Glutamate. 2 L-Glutamate + NADP+ <=> L-Glutamine + 2-Oxoglutarate + NADPH + H+ (R00114, EC 1.4.1.13). Catalysed by glutamate synthase (NADPH) large chain: gltB.
Glyoxylate <=> 2-Hydroxy-3-oxopropanoate. 2 Glyoxylate <=> 2-Hydroxy-3-oxopropanoate + CO2 (R00013, EC 4.1.1.47). Catalysed by tartronate-semialdehyde synthase: gcl (KCMC57_up45770).
(4R)-4-Hydroxy-2-oxoglutarate <=> L-erythro-4-Hydroxyglutamate. L-erythro-4-Hydroxyglutamate + 2-Oxoglutarate <=> (4R)-4-Hydroxy-2-oxoglutarate + L-Glutamate (R05052, EC 2.6.1.1). Catalysed by aspartate aminotransferase: KCMC57_up16740, KCMC57_up38460.
L-Threonine <=> L-2-Amino-3-oxobutanoic acid. L-Threonine + NAD+ <=> L-2-Amino-3-oxobutanoic acid + NADH + H+ (R01465, EC 1.1.1.103). Catalysed by threonine 3-dehydrogenase: tdh (KCMC57_up03800).
Acetaldehyde <=> Acetate. Acetaldehyde + NAD+ + H2O <=> Acetate + NADH + H+ (R00710, EC 1.2.1.3). Catalysed by aldehyde dehydrogenase (NAD+): KCMC57_up40250.
Pyruvate <=> Acetyl-CoA. Pyruvate + CoA + NAD+ <=> Acetyl-CoA + CO2 + NADH + H+ (R00209, EC 1.2.1.104). Catalysed by pyruvate dehydrogenase E1 component subunit alpha: pdhA_1 (KCMC57_up04730); pyruvate dehydrogenase E1 component: aceE (KCMC57_up45540); dihydrolipoyl dehydrogenase: lpdA_1, lpdA_2.
Pyruvate <=> Acetyl-CoA. Acetyl-CoA + Formate <=> CoA + Pyruvate (R00212, EC 2.3.1.54). Catalysed by formate C-acetyltransferase: pflB (KCMC57_up57210).
L-Cysteate <=> 3-Sulfopyruvate. L-Cysteate + 2-Oxoglutarate <=> 3-Sulfopyruvate + L-Glutamate (R02433, EC 2.6.1.1). Catalysed by aspartate aminotransferase: KCMC57_up16740, KCMC57_up38460.
Pyruvate <=> Mercaptopyruvate. Mercaptopyruvate + Thioredoxin <=> Hydrogen sulfide + Pyruvate + Thioredoxin disulfide (R03105, EC 2.8.1.2). Catalysed by thiosulfate/3-mercaptopyruvate sulfurtransferase: KCMC57_up20440.
3-Sulfinylpyruvate <=> 3-Sulfino-L-alanine. 3-Sulfino-L-alanine + 2-Oxoglutarate <=> 3-Sulfinylpyruvate + L-Glutamate (R02619, EC 2.6.1.1). Catalysed by aspartate aminotransferase: KCMC57_up16740, KCMC57_up38460.
3-Sulfino-L-alanine <=> Sulfur dioxide. 3-Sulfino-L-alanine <=> L-Alanine + Sulfur dioxide (R00863, EC 4.1.1.12). Catalysed by aspartate 4-decarboxylase: aspD (KCMC57_up11960).
Mercaptopyruvate <=> L-Cysteine. L-Cysteine + 2-Oxoglutarate <=> Mercaptopyruvate + Glutamate (R00896, EC 2.6.1.1). Catalysed by aspartate aminotransferase: KCMC57_up16740, KCMC57_up38460.
Phosphoenolpyruvate <=> Pyruvate. Nucleoside triphosphate + Pyruvate <=> NDP + Phosphoenolpyruvate (R02320, EC 2.7.1.40). Catalysed by pyruvate kinase: pyk_1, pyk_2.
Enolpyruvoyl-2-diphospho-5'-guanosine <=> Dehydro coenzyme F420-0. Enolpyruvoyl-2-diphospho-5'-guanosine + 7,8-Didemethyl-8-hydroxy-5-deazariboflavin <=> GMP + Dehydro coenzyme F420-0 (R12648, EC 2.7.8.28). Catalysed by LPPG:FO 2-phospho-L-lactate transferase: cofD.
Dehydro coenzyme F420-0 <=> Coenzyme F420-0. Coenzyme F420-0 + FMN <=> Dehydro coenzyme F420-0 + Reduced FMN (R12720, EC 1.3.8.17). Catalysed by dehydro coenzyme F420 reductase / coenzyme F420-0:L-glutamate ligase / coenzyme F420-1:gamma-L-glutamate ligase: KCMC57_up40960.
2-Oxoglutarate <=> Succinyl-CoA. 2-Oxoglutarate + CoA + NAD+ <=> Succinyl-CoA + CO2 + NADH + H+ (R08549, EC 1.2.1.105). Catalysed by dihydrolipoyl dehydrogenase: lpdA_1, lpdA_2.
D-Glutamate <=> D-Glutamine. D-Glutamine + H2O <=> D-Glutamate + Ammonia (R01579, EC 3.5.1.2). Catalysed by phosphoribosylformylglycinamidine synthase subunit PurQ / glutaminase: purQ.
(S)-Methylmalonate semialdehyde <=> Propanoyl-CoA. (S)-Methylmalonate semialdehyde + CoA + NAD+ <=> Propanoyl-CoA + CO2 + NADH + H+ (R00935, EC 1.2.1.27). Catalysed by malonate-semialdehyde dehydrogenase (acetylating) / methylmalonate-semialdehyde dehydrogenase: KCMC57_up21960.
(S)-Methylmalonate semialdehyde <=> Methylmalonate. (S)-Methylmalonate semialdehyde + NAD+ + H2O <=> Methylmalonate + NADH + H+ (R03869, EC 1.2.1.3). Catalysed by aldehyde dehydrogenase (NAD+): KCMC57_up40250.
(S)-Methylmalonate semialdehyde <=> L-3-Aminoisobutanoate. L-3-Aminoisobutanoate + 2-Oxoglutarate <=> (S)-Methylmalonate semialdehyde + L-Glutamate (R04188, EC 2.6.1.22). Catalysed by 4-aminobutyrate aminotransferase / (S)-3-amino-2-methylpropionate transaminase / 5-aminovalerate transaminase: gabT.
Phenylpyruvate <=> 2-Hydroxyphenylacetate. Phenylpyruvate + Oxygen <=> 2-Hydroxyphenylacetate + CO2 (R01372, EC 1.13.11.27). Catalysed by 4-hydroxyphenylpyruvate dioxygenase: hppD_2.
2-Phenylacetamide <=> Phenylacetic acid. 2-Phenylacetamide + H2O <=> Phenylacetic acid + Ammonia (R02540, EC 3.5.1.4). Catalysed by amidase: KCMC57_up13270.
L-Phenylalanine <=> Phenethylamine. L-Phenylalanine <=> Phenethylamine + CO2 (R00699, EC 4.1.1.28). Catalysed by aromatic-L-amino-acid/L-tryptophan decarboxylase: KCMC57_up56220, KCMC57_up56600.
Itaconate <=> Itaconyl-CoA. ATP + Itaconate + CoA <=> ADP + Orthophosphate + Itaconyl-CoA (R02404, EC 6.2.1.5). Catalysed by succinyl-CoA synthetase alpha subunit: sucD; succinyl-CoA synthetase beta subunit: sucC.
D-Fructose 6-phosphate <=> D-Fructose 1,6-bisphosphate. Diphosphate + D-Fructose 6-phosphate <=> Orthophosphate + D-Fructose 1,6-bisphosphate (R00764, EC 2.7.1.90). Catalysed by ATP-dependent phosphofructokinase / diphosphate-dependent phosphofructokinase: KCMC57_up56550.
D-Ribulose 5-phosphate <=> D-Ribulose. ATP + D-Ribulose <=> ADP + D-Ribulose 5-phosphate (R01526, EC 2.7.1.16). Catalysed by L-ribulokinase: araB (KCMC57_up02360).
GTP <=> Guanosine 3'-diphosphate 5'-triphosphate. ATP + GTP <=> AMP + Guanosine 3'-diphosphate 5'-triphosphate (R00429, EC 2.7.6.5). Catalysed by GTP diphosphokinase / guanosine-3',5'-bis(diphosphate) 3'-diphosphatase: KCMC57_up21080.
Guanosine 3',5'-bis(diphosphate) <=> GDP. Guanosine 3',5'-bis(diphosphate) + H2O <=> GDP + Diphosphate (R00336, EC 3.1.7.2). Catalysed by GTP diphosphokinase / guanosine-3',5'-bis(diphosphate) 3'-diphosphatase: KCMC57_up21080.
GDP <=> GTP. GTP + Pyruvate <=> GDP + Phosphoenolpyruvate (R00430, EC 2.7.1.40). Catalysed by pyruvate kinase: pyk_1, pyk_2.
Guanine <=> GMP. GMP + Diphosphate <=> Guanine + 5-Phospho-alpha-D-ribose 1-diphosphate (R01229, EC 2.4.2.8). Catalysed by hypoxanthine phosphoribosyltransferase: hpt (KCMC57_up29420).
Xanthine <=> Xanthosine 5'-phosphate. Xanthosine 5'-phosphate + Diphosphate <=> Xanthine + 5-Phospho-alpha-D-ribose 1-diphosphate (R02142, EC 2.4.2.8). Catalysed by hypoxanthine phosphoribosyltransferase: hpt.
dGTP <=> dGMP. dGTP + H2O <=> dGMP + Diphosphate (R01855, EC 3.6.1.-). Catalysed by XTP/dITP diphosphohydrolase: rdgB (KCMC57_up42230).
Tetrahydrofolate <=> 10-Formyltetrahydrofolate. 10-Formyltetrahydrofolate + H2O <=> Formate + Tetrahydrofolate (R00944, EC 3.5.1.10). Catalysed by formyltetrahydrofolate deformylase: purU (KCMC57_up28500).
Tetrahydrofolate <=> 10-Formyltetrahydrofolate. L-Methionyl-tRNA + 10-Formyltetrahydrofolate <=> Tetrahydrofolate + N-Formylmethionyl-tRNA (R03940, EC 2.1.2.9). Catalysed by methionyl-tRNA formyltransferase: fmt (KCMC57_up08240).
Tetrahydrofolate <=> 5,10-Methenyltetrahydrofolate. 5'-Phosphoribosylglycinamide + 5,10-Methenyltetrahydrofolate + H2O <=> 5'-Phosphoribosyl-N-formylglycinamide + Tetrahydrofolate (R04326, EC 2.1.2.2). Catalysed by phosphoribosylglycinamide formyltransferase 1: purN.
Thiosulfate <=> Sulfite. Thiosulfate + Cyanide ion <=> Sulfite + Thiocyanate (R01931, EC 2.8.1.1). Catalysed by thiosulfate/3-mercaptopyruvate sulfurtransferase: KCMC57_up20440.
dATP <=> dADP. dATP + Pyruvate <=> dADP + Phosphoenolpyruvate (R01138, EC 2.7.1.40). Catalysed by pyruvate kinase: pyk_1, pyk_2.
Cob(I)yrinate a,c diamide <=> Adenosyl cobyrinate a,c diamide. Cob(I)yrinate a,c diamide + ATP <=> Adenosyl cobyrinate a,c diamide + Triphosphate (R05220, EC 2.5.1.17). Catalysed by cob(I)alamin adenosyltransferase: cobO.
IMP <=> Hypoxanthine. IMP + Diphosphate <=> Hypoxanthine + 5-Phospho-alpha-D-ribose 1-diphosphate (R01132, EC 2.4.2.8). Catalysed by hypoxanthine phosphoribosyltransferase: hpt.
Dimethylallyl diphosphate <=> tRNA containing 6-isopentenyladenosine. Dimethylallyl diphosphate + tRNA adenine <=> Diphosphate + tRNA containing 6-isopentenyladenosine (R01122, EC 2.5.1.75). Catalysed by tRNA dimethylallyltransferase: miaA (KCMC57_up21110).
3-Methyl-2-oxobutanoic acid <=> L-Valine. L-Valine + Pyruvate <=> 3-Methyl-2-oxobutanoic acid + L-Alanine (R01215, EC 2.6.1.66). Catalysed by alanine-synthesizing transaminase: KCMC57_up51220.
3-Methyl-2-oxobutanoic acid <=> L-Valine. L-Valine + H2O + NAD+ <=> 3-Methyl-2-oxobutanoic acid + Ammonia + NADH + H+ (R01434, EC 1.4.1.23). Catalysed by valine dehydrogenase (NAD+): KCMC57_up33220.
3-Methyl-2-oxobutanoic acid <=> [Dihydrolipoyllysine-residue (2-methylpropanoyl)transferase] S-(2-methylpropanoyl)dihydrolipoyllysine. 3-Methyl-2-oxobutanoic acid + Enzyme N6-(lipoyl)lysine <=> [Dihydrolipoyllysine-residue (2-methylpropanoyl)transferase] S-(2-methylpropanoyl)dihydrolipoyllysine + CO2 (R01701, EC 1.2.4.4). Catalysed by 2-oxoisovalerate dehydrogenase E1 component subunit alpha: pdhA_2, pdhA_3.
2-Oxobutanoate <=> Propanoyl-CoA. 2-Oxobutanoate + CoA <=> Propanoyl-CoA + Formate (R06987, EC 2.3.1.54). Catalysed by formate C-acetyltransferase: pflB.
